One subsystem of NtH1_transposed_filled_constrained (YahyaFarooqi/AntiGEM), a genome-scale metabolic model of Bacillus subtilis subsp. subtilis str. 168: 8 reactions and 10 genes.
The model file names no subsystems; reactions are grouped by the subsystem or pathway that their identifiers have in BiGG, VMH, KEGG or MetaCyc, so a group may be only a fragment of its pathway.

1. Alkaline phosphatase  Dihydroneopterin, EC 3.1.3.1
   2-Amino-4-hydroxy-6-(erythro-1,2,3-trihydroxypropyl)dihydropteridine triphosphate + 3 H2O → Dihydroneopterin + 2 H+ + 3 Phosphate  (cytosol)
   Genes: phoA or phoB
   KEGG R04620; MetaNetX MNXR139295

2. Glycolaldehyde dehydrogenase, EC 1.2.1.21
   Glycolaldehyde + H2O + NAD+ → Glycolate + 2 H+ + NADH  (cytosol)
   Genes: aldY or aldX or dhaS
   Rhea 20004, 20002; KEGG R01333; MetaNetX MNXR100060

3. 2-amino-4-hydroxy-6-hydroxymethyldihydropteridine diphosphokinase
   2 Amino 4 hydroxy 6 hydroxymethyl 7 8 dihydropteridine + ATP → 2 Amino 4 hydroxy 6 hydroxymethyl 7 8 dihydropteridine diphosphate + AMP + H+  (cytosol)
   Genes: folK
   MetaNetX MNXR138523

4. Dihydropteroate synthase, EC 2.5.1.15
   2 Amino 4 hydroxy 6 hydroxymethyl 7 8 dihydropteridine diphosphate + 4-Aminobenzoate → Dihydropteroate + Diphosphate  (cytosol)
   Genes: folP
   MetaNetX MNXR143108

5. Methylenetetrahydrofolate dehydrogenase (NADP), EC 1.5.1.5
   5,10-Methylenetetrahydrofolate + NADP+ ⇌ 5,10-Methenyltetrahydrofolate + NADPH  (cytosol)
   Genes: folD
   Rhea 22814, 22813; KEGG R01220; MetaNetX MNXR101749

6. Methenyltetrahydrofolate cyclohydrolase, EC 3.5.4.9, 1.5.1.15
   H2O + 5,10-Methenyltetrahydrofolate ⇌ 10-Formyltetrahydrofolate + H+  (cytosol)
   Genes: folD
   Rhea 23701, 23700; KEGG R01655; MetaNetX MNXR101748

7. Formyltetrahydrofolate deformylase, EC 3.5.1.10
   10-Formyltetrahydrofolate + H2O → Formate + H+ + 5,6,7,8-Tetrahydrofolate  (cytosol)
   Genes: purU
   Rhea 19833, 19835; KEGG R00944; MetaNetX MNXR99669

8. 5 10 methylenetetrahydrofolatereductase  NADPH, EC 1.5.1.20
   2 H+ + 5,10-Methylenetetrahydrofolate + NADPH → 5-Methyltetrahydrofolate + NADP+  (cytosol)
   Genes: samT
   Rhea 19817, 19818; KEGG R01224; MetaNetX MNXR101752

Genes: folP, phoA, phoB, aldY, aldX, dhaS, purU, folK, folD, samT

Subsystem: Folate Metabolism